AGORA2 Bacillus thuringiensis serovar finitimus YBT 020: Naphthalene degradation
Organism: Bacillus thuringiensis serovar finitimus YBT 020
5 reactions and 4 genes.

1. salicylate,NADH:oxygen oxidoreductase, EC 1.14.13.1
   4-Hydroxymethylsalicylate + 2 H+ + NADH + O2 → 4-Hydroxymethylcatechol + CO2 + H2O + NAD+  (cytosol)
   Genes: YBT020_RS11570

2. salicylate,NADH:oxygen oxidoreductase, EC 1.14.13.1
   2 H+ + m-Cresotic acid + NADH + O2 → 4-Methylcatechol + CO2 + H2O + NAD+  (cytosol)
   Genes: YBT020_RS11570

3. Spore photoproduct lyase (EC 4.1.99.-)
   2-Methylnaphthalene + Fumarate → Naphthyl-2-methyl-succinic acid  (cytosol)
   Genes: YBT020_RS20980

4. Acetyl-CoA:acetoacetyl-CoA transferase, alpha subunit (EC 2.8.3.8), EC 2.8.3.-
   Naphthyl-2-methyl-succinic acid + Succinyl-CoA ⇌ Naphthyl-2-methyl-succinyl-CoA + Succinate  (cytosol)
   Genes: YBT020_RS12095 and YBT020_RS12100

5. salicylate,NADH:oxygen oxidoreductase, EC 1.14.13.1
   3-Methylsalicylate + 2 H+ + NADH + O2 → 3-Methylcatechol + CO2 + H2O + NAD+  (cytosol)
   Genes: YBT020_RS11570